De Novo Triacylglycerol Biosynthesis TG(22:6(4Z,7Z,10Z,13Z,16Z,19Z)/24:0/24:0) (SMP0068397, PW069407)

Organism: Mus musculus
Category: Metabolic

Reactions:
1. NADH + Dihydroxyacetone phosphate + Hydrogen Ion => NAD + Glycerol 3-phosphate; enzyme: Glycerol-3-phosphate dehydrogenase [NAD(+)], cytoplasmic (Gpd1)
2. Docosahexaenoyl-CoA + Glycerol 3-phosphate => Coenzyme A + LPA(22:6(4Z,7Z,10Z,13Z,16Z,19Z)/0:0); enzyme: Glycerol-3-phosphate acyltransferase 1, mitochondrial (Gpam)
3. Transport: LPA(22:6(4Z,7Z,10Z,13Z,16Z,19Z)/0:0) [Mitochondrial Outer Membrane] => LPA(22:6(4Z,7Z,10Z,13Z,16Z,19Z)/0:0) [Endoplasmic Reticulum Membrane]
4. Tetracosanoyl-CoA + LPA(22:6(4Z,7Z,10Z,13Z,16Z,19Z)/0:0) => Coenzyme A + PA(22:6(4Z,7Z,10Z,13Z,16Z,19Z)/24:0); enzyme: 1-acyl-sn-glycerol-3-phosphate acyltransferase beta (Agpat2)
5. Water + PA(22:6(4Z,7Z,10Z,13Z,16Z,19Z)/24:0) => DG(22:6(4Z,7Z,10Z,13Z,16Z,19Z)/24:0/0:0) + Phosphate; enzyme: Phosphatidate phosphatase LPIN1 (Lpin1)
6. Tetracosanoyl-CoA + DG(22:6(4Z,7Z,10Z,13Z,16Z,19Z)/24:0/0:0) => Coenzyme A + TG(22:6(4Z,7Z,10Z,13Z,16Z,19Z)/24:0/24:0); enzyme: Diacylglycerol O-acyltransferase 1 (Dgat1)

Linked pathways:
Glycolysis via Dihydroxyacetone phosphate

Proteins:
Diacylglycerol O-acyltransferase 1 (Dgat1, Q9Z2A7); Glycerol-3-phosphate acyltransferase 1, mitochondrial (Gpam, Q61586); Phosphatidate phosphatase LPIN1 (Lpin1, Q91ZP3); 1-acyl-sn-glycerol-3-phosphate acyltransferase beta (Agpat2, Q8K3K7); Glycerol-3-phosphate dehydrogenase [NAD(+)], cytoplasmic (Gpd1, P13707)

Metabolites:
Coenzyme A; DG(22:6(4Z,7Z,10Z,13Z,16Z,19Z)/24:0/0:0); Dihydroxyacetone phosphate; Docosahexaenoyl-CoA; Glycerol 3-phosphate; Hydrogen Ion; LPA(22:6(4Z,7Z,10Z,13Z,16Z,19Z)/0:0); NAD; NADH; PA(22:6(4Z,7Z,10Z,13Z,16Z,19Z)/24:0); Phosphate; TG(22:6(4Z,7Z,10Z,13Z,16Z,19Z)/24:0/24:0); Tetracosanoyl-CoA; Water

Description:
A triglyceride (TG, triacylglycerol, TAG, or triacylglyceride) is an ester derived from glycerol and three fatty acids. Triglycerides are the main constituents of body fat in humans and other animals, as well as vegetable fat. They are also present in the blood to enable the bidirectional transference of adipose fat and blood glucose from the liver, and are a major component of human skin oils (Wikipedia). De novo biosynthesis of triglycerides is also known as the phosphatidic acid pathway, and it is mainly associated with the liver and adipose tissue. All membrane-localized enzymes are coloured dark green in the image. First, dihydroxyacetone phosphate (or glycerone phosphate) from glycolysis is used by the cytosolic enzyme glycerol-3-phosphate dehydrogenase [NAD(+)] to synthesize sn-glycerol 3-phosphate. Second, the mitochondrial outer membrane enzyme glycerol-3-phosphate acyltransferase esterifies an acyl-group to the sn-1 position of sn-glycerol 3-phosphate to form 1-acyl-sn-glycerol 3-phosphate (lysophosphatidic acid or LPA). The next three steps are localized to the endoplasmic reticulum membrane. The enzyme 1-acyl-sn-glycerol-3-phosphate acyltransferase converts LPA into phosphatidic acid (1,2-diacyl-sn-glycerol 3-phosphate) by esterifying an acyl-group to the sn-2 position of the glycerol backbone. Next, magnesium-dependent phosphatidate phosphatase catalyzes the conversion of phosphatidic acid into diacylglycerol. Last, the enzyme diacylglycerol O-acyltransferase synthesizes triacylglycerol from diacylglycerol and a fatty acyl-CoA.